Pentose phosphate pathway in Streptococcus agalactiae FSL S3 603
Subsystem of AGORA2 Streptococcus agalactiae FSL S3 603, a genome-scale metabolic model of Streptococcus agalactiae FSL S3 603, version 2.01. It holds 19 reactions and 36 genes.

- 5-Dehydro-D-gluconate + H+ + NADPH ⇌ D-gluconate + NADP+ in the cytosol. 5-dehydro-D-gluconate reductase (EC 1.1.1.69), encoded by dhuD [WP_000139173.1]. MetaNetX MNXR7181.
- ATP + 2-deoxy-D-ribose → 2-deoxy-D-ribose 5-phosphate(2-) + ADP + H+ in the cytosol. Deoxyribokinase (EC 2.7.1.15), encoded by SAG0030_RS119755 or WP_000065867.1. Rhea 30874; KEGG R02750; MetaNetX MNXR97781.
- 2-deoxy-D-ribose 5-phosphate(2-) ⇌ Acetaldehyde + Glyceraldehyde 3-phosphate in the cytosol. 2-Deoxy-D-ribose-5-phosphate acetaldehyde-lyase (EC 4.1.2.4), encoded by SAG0030_RS119050. MetaNetX MNXR50871.
- 2-Dehydro-3-deoxy-D-gluconate 6-phosphate ⇌ Glyceraldehyde 3-phosphate + Pyruvate in the cytosol. 2-dehydro-3-deoxy-D-gluconate-6-phosphate (EC 4.1.2.14), encoded by (SAG0030_RS121840 or SAG0030_RS115880) and (SAG0030_RS121840 or SAG0030_RS115880). MetaNetX MNXR55318.
- Glyceraldehyde 3-phosphate + Sedoheptulose 7-phosphate ⇌ D-Erythrose 4-phosphate + D-Fructose 6-phosphate in the cytosol. Transaldolase (EC 2.2.1.2), encoded by (fsa [WP_000873297.1] or SAG0030_RS118755 or SAG0030_RS116420) or alsS [WP_000140344.1]. KEGG R01827; MetaNetX MNXR104715.
- Sedoheptulose 1,7-bisphosphate ⇌ Dihydroxyacetone phosphate + D-Erythrose 4-phosphate in the cytosol. Sedoheptulose 1,7-bisphosphate D-glyceraldehyde-3-phosphate-lyase (EC 4.1.2.13), encoded by SAG0030_RS114265. MetaNetX MNXR2186.
- D-Erythrose 4-phosphate + D-xylulose 5-phosphate(2-) ⇌ D-Fructose 6-phosphate + Glyceraldehyde 3-phosphate in the cytosol. Transketolase (EC 2.2.1.1), encoded by (WP_000141856.1 or SAG0030_RS118360 or WP_001203822.1) or SAG0030_RS119915 or SAG0030_RS119920. KEGG R01830; MetaNetX MNXR104869.
- alpha-D-Ribose 5-phosphate + D-xylulose 5-phosphate(2-) ⇌ Glyceraldehyde 3-phosphate + Sedoheptulose 7-phosphate in the cytosol. Transketolase (EC 2.2.1.1), encoded by (WP_001203822.1 or WP_000141856.1 or SAG0030_RS118360) or SAG0030_RS119915 or SAG0030_RS119920. MetaNetX MNXR104868.
- ATP + Sedoheptulose 7-phosphate → ADP + H+ + Sedoheptulose 1,7-bisphosphate in the cytosol. ATPSedoheptulose 7-phosphate 1-phosphotransferase (EC 2.7.1.11), encoded by SAG0030_RS120435 or SAG0030_RS121980. MetaNetX MNXR4174.
- 2-Deoxy-D-ribose 1-phosphate ⇌ 2-deoxy-D-ribose 5-phosphate(2-) in the cytosol. 2-Deoxy-D-Ribose 1-Phosphate 1, 5-Phosphomutase Ec:5.4.2.7, encoded by SAG0030_RS114785 or WP_000077177.1 or SAG0030_RS0111955 or SAG0030_RS121610. MetaNetX MNXR4396.
- Sedoheptulose + ATP ⇌ Sedoheptulose 1-phosphate + ADP + H+ in the cytosol. ATP:Sedoheptulose 1-Phosphotransferase (EC 2.7.1.3), encoded by SAG0030_RS120390. KEGG R03819.
- alpha-D-Ribose 1-phosphate ⇌ alpha-D-Ribose 5-phosphate in the cytosol. Phosphopentomutase (EC 5.4.2.-, 5.4.2.2, 5.4.2.7), encoded by WP_000077177.1 or SAG0030_RS0111955 or SAG0030_RS121610 or SAG0030_RS114785. MetaNetX MNXR103115.
- ATP + alpha-D-Ribose 5-phosphate ⇌ AMP + H+ + 5-Phospho-alpha-D-ribose 1-diphosphate in the cytosol. Phosphoribosylpyrophosphate Synthetase (EC 2.7.6.1), encoded by SAG0030_RS121655 or SAG0030_RS121010. MetaNetX MNXR103215.
- alpha-D-Ribose 5-phosphate ⇌ D-ribulose 5-phosphate(2-) in the cytosol. Ribose-5-Phosphate Isomerase (EC 5.3.1.6), encoded by SAG0030_RS114790 or rpiA [WP_000343882.1]. MetaNetX MNXR104084.
- D-ribulose 5-phosphate(2-) ⇌ D-xylulose 5-phosphate(2-) in the cytosol. Ribulose 5-Phosphate 3-Epimerase (EC 5.1.3.1), encoded by (WP_000106175.1 or SAG0030_RS116580) or (SAG0030_RS114870 or WP_000139158.1). KEGG R01529; MetaNetX MNXR104083.
- phosphate + D-xylulose 5-phosphate(2-) → Acetyl phosphate + Glyceraldehyde 3-phosphate + H2O in the cytosol. D-Xylulose 5-phosphate D-glyceraldehyde-3-phosphate-lyase (EC 4.1.2.22), encoded by SAG0030_RS116470 or WP_001288411.1. MetaNetX MNXR79509.
- ATP + D-ribose → ADP + H+ + alpha-D-Ribose 5-phosphate in the cytosol. Ribokinase (EC 2.7.1.15), encoded by WP_000065867.1 or SAG0030_RS119755. MetaNetX MNXR103431.
- ATP + D-ribulose → ADP + H+ + D-ribulose 5-phosphate(2-) in the cytosol. D-Ribulokinase (EC 2.7.1.47), encoded by SAG0030_RS122620 or WP_000280430.1.
- ATP + D-xylulose → ADP + H+ + D-xylulose 5-phosphate(2-) in the cytosol. Xylulokinase (EC 2.7.1.17), encoded by SAG0030_RS116450. KEGG R01639; MetaNetX MNXR105255.